Cardiolipin Biosynthesis CL(18:4(6Z,9Z,12Z,15Z)/20:2(11Z,14Z)/16:0/20:3(11Z,14Z,17Z)) (SMP0712464)

Organism: Rattus norvegicus
Category: Metabolite Pathway / Metabolic
Propagated by homology from SMP0

Description
Cardiolipin (CL) is an important component of the inner mitochondrial membrane where it constitutes about 20% of the total lipid composition. It is essential for the optimal function of numerous enzymes that are involved in mitochondrial energy metabolism (Wikipedia). Cardiolipin biosynthesis occurs mainly in the mitochondria, but there also exists an alternative synthesis route for CDP-diacylglycerol that takes place in the endoplasmic reticulum. This second route may supplement this pathway. All membrane-localized enzymes are coloured dark green in the image. First, dihydroxyacetone phosphate (or glycerone phosphate) from glycolysis is used by the cytosolic enzyme glycerol-3-phosphate dehydrogenase [NAD(+)] to synthesize sn-glycerol 3-phosphate. Second, the mitochondrial outer membrane enzyme glycerol-3-phosphate acyltransferase esterifies an acyl-group to the sn-1 position of sn-glycerol 3-phosphate to form 1-acyl-sn-glycerol 3-phosphate (lysophosphatidic acid or LPA). Third, the enzyme 1-acyl-sn-glycerol-3-phosphate acyltransferase converts LPA into phosphatidic acid (PA or 1,2-diacyl-sn-glycerol 3-phosphate) by esterifying an acyl-group to the sn-2 position of the glycerol backbone. PA is then transferred to the inner mitochondrial membrane to continue cardiolipin synthesis. Fourth, magnesium-dependent phosphatidate cytidylyltransferase catalyzes the conversion of PA into CDP-diacylglycerol. Fifth, CDP-diacylglycerol--glycerol-3-phosphate 3-phosphatidyltransferase synthesizes phosphatidylglycerophosphate (PGP). Sixth, phosphatidylglycerophosphatase and protein-tyrosine phosphatase dephosphorylates PGP to form phosphatidylglycerol (PG). Last, cardiolipin synthase catalyzes the synthesis of cardiolipin by transferring a phosphatidyl group from a second CDP-diacylglycerol to PG. It requires a divalent metal cation cofactor.

References
PMID 15057822, PMID 22673903, PMID 15489334, PMID 15632090